Pathway: Metabolic pathways - Paracoccus stylophorae (part 8 of 8)
KEGG pathway pstl01100
Organism: Paracoccus stylophorae (Prokaryotes > Bacteria > Alphaproteobacteria > Paracoccus)
Derived from the reference map by orthology, which does not show that the pathway is active here.

Further reactions:
- R-S-Glutathione <=> R-S-Cysteinylglycine. R-S-Glutathione + H2O <=> R-S-Cysteinylglycine + L-Glutamate (R03916, EC 2.3.2.2). Catalysed by gamma-glutamyltranspeptidase / glutathione hydrolase: ggt.
- R-S-Cysteinylglycine <=> S-Substituted L-cysteine. R-S-Cysteinylglycine + H2O <=> S-Substituted L-cysteine + Glycine (R04951, EC 3.4.11.1, 3.4.11.2). Catalysed by leucyl aminopeptidase: JHW45_13950, JHW45_17210; aminopeptidase N: pepN.
- Glutathione disulfide <=> Glutathione. 2 Glutathione + NADP+ <=> Glutathione disulfide + NADPH + H+ (R00115, EC 1.8.1.7). Catalysed by glutathione reductase (NADPH): gorA (JHW45_08405).
- Glutathione <=> 5-Oxoproline + Cys-Gly. Glutathione <=> Cys-Gly + 5-Oxoproline (R11861, EC 4.3.2.7). Catalysed by glutathione-specific gamma-glutamylcyclotransferase: JHW45_07880.
- Glutathione disulfide <=> Glutathione. Hydrogen peroxide + 2 Glutathione <=> Glutathione disulfide + 2 H2O (R00274, EC 1.11.1.9). Catalysed by glutathione peroxidase: JHW45_16725.
- Glutathione disulfide <=> Glutathione. 2 Glutathione + ROOH <=> Glutathione disulfide + H2O + ROH (R12578, EC 1.11.1.27). Catalysed by glutaredoxin/glutathione-dependent peroxiredoxin: JHW45_14600.
- Nitroalkane <=> Nitrite. Ethylnitronate + Oxygen + Reduced FMN <=> Acetaldehyde + Nitrite + FMN + H2O (R00025, EC 1.13.12.16). Catalysed by nitronate monooxygenase: JHW45_02440, JHW45_14505.
- Peptide <=> L-Proline. Peptide + H2O <=> L-Proline + Peptide (R00135, EC 3.4.11.5). Catalysed by proline iminopeptidase: pip (JHW45_14750).
- 4-Hydroxy-2-oxoglutarate <=> Glyoxylate. 4-Hydroxy-2-oxoglutarate <=> Pyruvate + Glyoxylate (R00470, EC 4.1.3.42). Catalysed by 2-dehydro-3-deoxyphosphogluconate aldolase / (4S)-4-hydroxy-2-oxoglutarate aldolase: eda.
- L-Asparagine <=> L-Aspartate. L-Asparagine + H2O <=> L-Aspartate + Ammonia (R00485, EC 3.5.1.1). Catalysed by L-asparaginase: JHW45_02390; L-asparaginase / beta-aspartyl-peptidase: JHW45_05005.
- ITP <=> IMP. ITP + H2O <=> IMP + Diphosphate (R00720, EC 3.6.1.66). Catalysed by XTP/dITP diphosphohydrolase: rdgB; nucleoside triphosphate diphosphatase: mazG.
- ITP <=> IDP. ATP + IDP <=> ADP + ITP (R00722, EC 2.7.4.6). Catalysed by nucleoside-diphosphate kinase: ndk.
- Ethanol <=> Acetaldehyde. Ethanol + NAD+ <=> Acetaldehyde + NADH + H+ (R00754, EC 1.1.1.1). Catalysed by S-(hydroxymethyl)glutathione dehydrogenase / alcohol dehydrogenase: JHW45_00470; alcohol dehydrogenase, propanol-preferring: JHW45_11270.
- D-Ribose <=> D-Ribose 5-phosphate. ATP + D-Ribose <=> ADP + D-Ribose 5-phosphate (R01051, EC 2.7.1.15). Catalysed by ribokinase: JHW45_01565.
- O-Acetyl-L-homoserine <=> L-Homocysteine. O-Acetyl-L-homoserine + Hydrogen sulfide <=> L-Homocysteine + Acetate (R01287, EC 2.5.1.49). Catalysed by O-acetylhomoserine (thiol)-lyase: JHW45_08955.
- Acyl-[acyl-carrier protein] <=> trans-2,3-Dehydroacyl-[acyl-carrier protein]. Acyl-[acyl-carrier protein] + NADP+ <=> trans-2,3-Dehydroacyl-[acyl-carrier protein] + NADPH + H+ (R01404, EC 1.3.1.10). Catalysed by enoyl-[acyl-carrier protein] reductase I: JHW45_04005, fabI.
- Cob(I)alamin <=> Cobamide coenzyme. ATP + Cob(I)alamin <=> Triphosphate + Cobamide coenzyme (R01492, EC 2.5.1.17). Catalysed by cob(I)alamin adenosyltransferase: JHW45_15335; cob(I)alamin adenosyltransferase: cobO.
- Deoxycytidine <=> dCMP. dCMP + H2O <=> Deoxycytidine + Orthophosphate (R01664, EC 3.1.3.5, 3.1.3.89). Catalysed by 5'/3'-nucleotidase: surE; 5'-nucleotidase: JHW45_17320; 5'-nucleotidase / UDP-sugar diphosphatase: JHW45_09680.
- Pyridoxal <=> Pyridoxamine. Pyridoxamine + H2O + Oxygen <=> Pyridoxal + Ammonia + Hydrogen peroxide (R01710, EC 1.4.3.5). Catalysed by pyridoxamine 5'-phosphate oxidase: pdxH.
- Pyridoxal <=> Pyridoxine. Pyridoxine + Oxygen <=> Pyridoxal + Hydrogen peroxide (R01711, EC 1.4.3.5). Catalysed by pyridoxamine 5'-phosphate oxidase: pdxH.
- (R)-S-Lactoylglutathione <=> (R)-Lactate. (R)-S-Lactoylglutathione + H2O <=> Glutathione + (R)-Lactate (R01736, EC 3.1.2.6). Catalysed by hydroxyacylglutathione hydrolase: gloB (JHW45_10465).
- 2-Keto-D-gluconic acid <=> D-Gluconic acid. D-Gluconic acid + FAD <=> 2-Keto-D-gluconic acid + FADH2 (R01741, EC 1.1.99.3). Catalysed by gluconate 2-dehydrogenase alpha chain: JHW45_01090.
- O-Acetyl-L-homoserine <=> L-Homoserine. Acetyl-CoA + L-Homoserine <=> CoA + O-Acetyl-L-homoserine (R01776, EC 2.3.1.31). Catalysed by homoserine O-acetyltransferase/O-succinyltransferase: JHW45_08515; homoserine O-succinyltransferase/O-acetyltransferase: JHW45_12600.
- D-Glucosamine <=> D-Glucosamine 6-phosphate. ATP + D-Glucosamine <=> ADP + D-Glucosamine 6-phosphate (R01961, EC 2.7.1.8). Catalysed by glucosamine kinase: JHW45_16810.
- O-Acetyl-L-homoserine <=> L-Homocysteine. O-Acetyl-L-homoserine + Thiosulfate + Thioredoxin + H+ <=> L-Homocysteine + Sulfite + Thioredoxin disulfide + Acetate (R02026). Catalysed by O-acetylhomoserine (thiol)-lyase: JHW45_08955.
- Imidazole-4-acetaldehyde <=> Imidazole-4-acetate. Imidazole-4-acetaldehyde + NAD+ + H2O <=> Imidazole-4-acetate + NADH + H+ (R04065, EC 1.2.1.3). Catalysed by aldehyde dehydrogenase (NAD+): JHW45_10330, JHW45_13320, JHW45_14415.
- N-Methylhistamine <=> Methylimidazole acetaldehyde. N-Methylhistamine + H2O + Oxygen <=> Methylimidazole acetaldehyde + Ammonia + Hydrogen peroxide (R04674, EC 1.4.3.4). Catalysed by monoamine oxidase: JHW45_14850.
- Nicotinamide-beta-riboside <=> Nicotinamide. Nicotinamide-beta-riboside + Orthophosphate <=> Nicotinamide + alpha-D-Ribose 1-phosphate (R02294, EC 2.4.2.1). Catalysed by purine-nucleoside phosphorylase: JHW45_15550.
- Nicotinamide-beta-riboside <=> Nicotinamide D-ribonucleotide. Nicotinamide D-ribonucleotide + H2O <=> Nicotinamide-beta-riboside + Orthophosphate (R02323, EC 3.1.3.5). Catalysed by 5'/3'-nucleotidase: surE; 5'-nucleotidase / UDP-sugar diphosphatase: JHW45_09680.
- Nicotinamide D-ribonucleotide <=> NAD+. NAD+ + H2O <=> AMP + Nicotinamide D-ribonucleotide (R00103, EC 3.6.1.22, 3.6.1.9). Catalysed by NAD+ diphosphatase: nudC; nucleoside triphosphate diphosphatase: mazG.
- Nicotinamide D-ribonucleotide <=> NAD+. ATP + Nicotinamide D-ribonucleotide <=> Diphosphate + NAD+ (R00137, EC 2.7.7.18). Catalysed by nicotinate-nucleotide adenylyltransferase: JHW45_08705.
- Nicotinamide D-ribonucleotide <=> Nicotinate D-ribonucleotide. Nicotinamide D-ribonucleotide + H2O <=> Nicotinate D-ribonucleotide + Ammonia (R02322, EC 3.5.1.42). Catalysed by nicotinamide-nucleotide amidase: JHW45_08800.
- Deoxycytidine <=> Deoxyuridine. Deoxycytidine + H2O <=> Deoxyuridine + Ammonia (R02485, EC 3.5.4.5). Catalysed by cytidine deaminase: JHW45_06075.
- Deoxyuridine <=> dUMP. ATP + Deoxyuridine <=> ADP + dUMP (R02099, EC 2.7.1.21). Catalysed by thymidine kinase: JHW45_04260.
- Deoxyuridine <=> dUMP. dUMP + H2O <=> Deoxyuridine + Orthophosphate (R02102, EC 3.1.3.5, 3.1.3.89). Catalysed by 5'/3'-nucleotidase: surE; 5'-nucleotidase: JHW45_17320; 5'-nucleotidase / UDP-sugar diphosphatase: JHW45_09680.
- Deoxyuridine <=> Uracil. Deoxyuridine + Orthophosphate <=> Uracil + 2-Deoxy-D-ribose 1-phosphate (R02484, EC 2.4.2.4, 2.4.2.1). Catalysed by thymidine phosphorylase: JHW45_06080; purine-nucleoside phosphorylase: JHW45_15550.
- (R)-Lactaldehyde <=> Methylglyoxal. (R)-Lactaldehyde + NAD+ <=> Methylglyoxal + NADH + H+ (R02527, EC 1.1.1.79). Catalysed by glyoxylate/hydroxypyruvate reductase: JHW45_13585.
- (R)-S-Lactoylglutathione <=> Methylglyoxal. (R)-S-Lactoylglutathione <=> Glutathione + Methylglyoxal (R02530, EC 4.4.1.5). Catalysed by lactoylglutathione lyase: JHW45_12955, JHW45_15280.
- beta-D-Fructose 6-phosphate <=> alpha-D-Glucose 6-phosphate. alpha-D-Glucose 6-phosphate <=> beta-D-Fructose 6-phosphate (R02740, EC 5.3.1.9). Catalysed by glucose-6-phosphate isomerase: pgi.
- 2-Deoxy-D-ribose 1-phosphate <=> 2-Deoxy-D-ribose 5-phosphate (R02749, EC 5.4.2.7). Catalysed by phosphopentomutase: JHW45_06085.
- 2-Deoxy-D-ribose 5-phosphate <=> D-Glyceraldehyde 3-phosphate. 2-Deoxy-D-ribose 5-phosphate <=> D-Glyceraldehyde 3-phosphate + Acetaldehyde (R01066, EC 4.1.2.4). Catalysed by deoxyribose-phosphate aldolase: deoC (JHW45_13325).
- 2-Deoxy-D-ribose 5-phosphate <=> Deoxyribose. 2-Deoxy-D-ribose 5-phosphate + ADP <=> Deoxyribose + ATP (R02750, EC 2.7.1.15). Catalysed by ribokinase: JHW45_01565.
- 3-Oxoacyl-[acyl-carrier protein] <=> (3R)-3-Hydroxyacyl-[acyl-carrier protein]. (3R)-3-Hydroxyacyl-[acyl-carrier protein] + NADP+ <=> 3-Oxoacyl-[acyl-carrier protein] + NADPH + H+ (R02767, EC 1.1.1.100). Catalysed by 3-oxoacyl-[acyl-carrier protein] reductase: JHW45_02840, JHW45_03000, fabG.
- (3R)-3-Hydroxyacyl-[acyl-carrier protein] <=> trans-2,3-Dehydroacyl-[acyl-carrier protein]. (3R)-3-Hydroxyacyl-[acyl-carrier protein] <=> trans-2,3-Dehydroacyl-[acyl-carrier protein] + H2O (R10208, EC 4.2.1.59). Catalysed by 3-hydroxyacyl-[acyl-carrier protein] dehydratase / trans-2-decenoyl-[acyl-carrier protein] isomerase: fabA; 3-hydroxyacyl-[acyl-carrier-protein] dehydratase: fabZ.
- UDP-N-acetylmuramoyl-L-alanine <=> UDP-N-acetylmuramoyl-L-alanyl-D-glutamate. ATP + UDP-N-acetylmuramoyl-L-alanine + D-Glutamate <=> ADP + Orthophosphate + UDP-N-acetylmuramoyl-L-alanyl-D-glutamate (R02783, EC 6.3.2.9). Catalysed by UDP-N-acetylmuramoylalanine--D-glutamate ligase: JHW45_04765.
- UDP-N-acetylmuramoyl-L-alanyl-gamma-D-glutamyl-L-lysine <=> UDPMurNAc(oyl-L-Ala-D-gamma-Glu-L-Lys-D-Ala-D-Ala). ATP + UDP-N-acetylmuramoyl-L-alanyl-gamma-D-glutamyl-L-lysine + D-Alanyl-D-alanine <=> ADP + Orthophosphate + UDPMurNAc(oyl-L-Ala-D-gamma-Glu-L-Lys-D-Ala-D-Ala) (R04573, EC 6.3.2.10). Catalysed by UDP-N-acetylmuramoyl-tripeptide--D-alanyl-D-alanine ligase: JHW45_04755.
- UDPMurNAc(oyl-L-Ala-D-gamma-Glu-L-Lys-D-Ala-D-Ala) <=> MurAc(oyl-L-Ala-D-gamma-Glu-L-Lys-D-Ala-D-Ala)-diphospho-undecaprenol. UDPMurNAc(oyl-L-Ala-D-gamma-Glu-L-Lys-D-Ala-D-Ala) + di-trans,poly-cis-Undecaprenyl phosphate <=> UMP + MurAc(oyl-L-Ala-D-gamma-Glu-L-Lys-D-Ala-D-Ala)-diphospho-undecaprenol (R05629, EC 2.7.8.13). Catalysed by phospho-N-acetylmuramoyl-pentapeptide-transferase: JHW45_04760.
- MurAc(oyl-L-Ala-D-gamma-Glu-L-Lys-D-Ala-D-Ala)-diphospho-undecaprenol <=> Undecaprenyl-diphospho-N-acetylmuramoyl-(N-acetylglucosamine)-L-alanyl-gamma-D-glutamyl-L-lysyl-D-alanyl-D-alanine. MurAc(oyl-L-Ala-D-gamma-Glu-L-Lys-D-Ala-D-Ala)-diphospho-undecaprenol + UDP-N-acetyl-alpha-D-glucosamine <=> Undecaprenyl-diphospho-N-acetylmuramoyl-(N-acetylglucosamine)-L-alanyl-gamma-D-glutamyl-L-lysyl-D-alanyl-D-alanine + UDP (R05662, EC 2.4.1.227). Catalysed by UDP-N-acetylglucosamine--N-acetylmuramyl-(pentapeptide) pyrophosphoryl-undecaprenol N-acetylglucosamine transferase: JHW45_05165.
- XTP <=> Xanthosine 5'-phosphate. XTP + H2O <=> Xanthosine 5'-phosphate + Diphosphate (R02720, EC 3.6.1.66). Catalysed by XTP/dITP diphosphohydrolase: rdgB.
- 5-Hydroxyindoleacetaldehyde <=> Serotonin. Serotonin + H2O + Oxygen <=> 5-Hydroxyindoleacetaldehyde + Ammonia + Hydrogen peroxide (R02908, EC 1.4.3.4). Catalysed by monoamine oxidase: JHW45_14850.
- Pantetheine <=> Pantetheine 4'-phosphate. ATP + Pantetheine <=> ADP + Pantetheine 4'-phosphate (R02971, EC 2.7.1.33). Catalysed by type III pantothenate kinase: JHW45_04210.
- UDP-N-acetylmuramoyl-L-alanine <=> UDP-N-acetylmuramate. ATP + UDP-N-acetylmuramate + L-Alanine <=> ADP + Orthophosphate + UDP-N-acetylmuramoyl-L-alanine (R03193, EC 6.3.2.8). Catalysed by UDP-N-acetylmuramate--alanine ligase: JHW45_05170.
- 4-Trimethylammoniobutanal <=> 4-Trimethylammoniobutanoate. 4-Trimethylammoniobutanal + NAD+ + H2O <=> 4-Trimethylammoniobutanoate + NADH + H+ (R03283, EC 1.2.1.3). Catalysed by aldehyde dehydrogenase (NAD+): JHW45_10330, JHW45_13320, JHW45_14415.
- 2-Carboxy-2,5-dihydro-5-oxofuran-2-acetate <=> 3-Carboxy-cis,cis-muconate (R03307, EC 5.5.1.2). Catalysed by 3-carboxy-cis,cis-muconate cycloisomerase: JHW45_01885.
- 3-Carboxy-cis,cis-muconate <=> 3,4-Dihydroxybenzoate. 3,4-Dihydroxybenzoate + Oxygen <=> 3-Carboxy-cis,cis-muconate (R01631, EC 1.13.11.3). Catalysed by protocatechuate 3,4-dioxygenase, alpha subunit: pcaG (JHW45_01895); protocatechuate 3,4-dioxygenase, beta subunit: pcaH (JHW45_01900).
- 2-Carboxy-2,5-dihydro-5-oxofuran-2-acetate <=> 2-Oxo-2,3-dihydrofuran-5-acetate. 2-Carboxy-2,5-dihydro-5-oxofuran-2-acetate <=> 2-Oxo-2,3-dihydrofuran-5-acetate + CO2 (R03470, EC 4.1.1.44). Catalysed by 4-carboxymuconolactone decarboxylase: pcaC (JHW45_01905), JHW45_04175.
- 2',3'-Cyclic AMP <=> 3'-AMP. 2',3'-Cyclic AMP + H2O <=> 3'-AMP (R03537, EC 3.1.4.16). Catalysed by 2',3'-cyclic-nucleotide 2'-phosphodiesterase / 3'-nucleotidase: JHW45_08635; 2',3'-cyclic-nucleotide 2'-phosphodiesterase: JHW45_05380.
- 3'-AMP <=> Adenosine. 3'-AMP + H2O <=> Adenosine + Orthophosphate (R01562, EC 3.1.3.6). Catalysed by 2',3'-cyclic-nucleotide 2'-phosphodiesterase / 3'-nucleotidase: JHW45_08635; 5'/3'-nucleotidase: surE.
- 2',3'-Cyclic UMP <=> 3'-UMP. 2',3'-Cyclic UMP + H2O <=> 3'-UMP (R03538, EC 3.1.4.16). Catalysed by 2',3'-cyclic-nucleotide 2'-phosphodiesterase / 3'-nucleotidase: JHW45_08635; 2',3'-cyclic-nucleotide 2'-phosphodiesterase: JHW45_05380.
- 3'-UMP <=> Uridine. 3'-UMP + H2O <=> Uridine + Orthophosphate (R01877, EC 3.1.3.6). Catalysed by 2',3'-cyclic-nucleotide 2'-phosphodiesterase / 3'-nucleotidase: JHW45_08635; 5'/3'-nucleotidase: surE.
- Carbamate <=> Carbamoyl phosphate. ATP + Carbamate <=> ADP + Carbamoyl phosphate (R01395, EC 6.3.5.5). Catalysed by carbamoyl-phosphate synthase large subunit: carB; carbamoyl-phosphate synthase small subunit: carA.
- D-Allose 6-phosphate <=> D-Allulose 6-phosphate (R09030, EC 5.3.1.6). Catalysed by ribose 5-phosphate isomerase B: rpiB.
- L-Selenocysteine <=> L-Alanine + Hydrogen selenide. L-Selenocysteine + Reduced acceptor <=> Hydrogen selenide + L-Alanine + Acceptor (R03599, EC 4.4.1.16). Catalysed by cysteine desulfurase / selenocysteine lyase: JHW45_05105.
- Hydrogen selenide <=> Selenophosphoric acid. ATP + Hydrogen selenide + H2O <=> AMP + Selenophosphoric acid + Orthophosphate (R03595, EC 2.7.9.3). Catalysed by selenide, water dikinase: selD (JHW45_07570).
- Selenophosphoric acid <=> L-Selenocysteinyl-tRNA(Sec). L-Seryl-tRNA(Sec) + Selenophosphoric acid <=> L-Selenocysteinyl-tRNA(Sec) + Orthophosphate (R08219, EC 2.9.1.1). Catalysed by L-seryl-tRNA(Ser) seleniumtransferase: JHW45_10790.
- Aminoacetone <=> Methylglyoxal. Aminoacetone + H2O + Oxygen <=> Methylglyoxal + Ammonia + Hydrogen peroxide (R02529, EC 1.4.3.21, 1.4.3.4). Catalysed by monoamine oxidase: JHW45_14850; primary-amine oxidase: JHW45_17115.
- Phylloquinone <=> Phylloquinol. Phylloquinone + NADH + H+ <=> Phylloquinol + NAD+ (R03816, EC 1.6.5.2). Catalysed by NAD(P)H dehydrogenase (quinone): wrbA.
- Glutaminyl-tRNA <=> L-Glutamyl-tRNA(Gln). Glutaminyl-tRNA + L-Glutamate + Orthophosphate + ADP <=> L-Glutamyl-tRNA(Gln) + L-Glutamine + ATP + H2O (R03905, EC 6.3.5.7). Catalysed by aspartyl-tRNA(Asn)/glutamyl-tRNA(Gln) amidotransferase subunit A: JHW45_02620, gatA (JHW45_04315); aspartyl-tRNA(Asn)/glutamyl-tRNA(Gln) amidotransferase subunit B: gatB (JHW45_09215); aspartyl-tRNA(Asn)/glutamyl-tRNA(Gln) amidotransferase subunit C: gatC (JHW45_04310).
- 2',3'-Cyclic CMP <=> 3'-CMP. 2',3'-Cyclic CMP + H2O <=> 3'-CMP (R03929, EC 3.1.4.16). Catalysed by 2',3'-cyclic-nucleotide 2'-phosphodiesterase / 3'-nucleotidase: JHW45_08635; 2',3'-cyclic-nucleotide 2'-phosphodiesterase: JHW45_05380.
- 3'-CMP <=> Cytidine. 3'-CMP + H2O <=> Cytidine + Orthophosphate (R02370, EC 3.1.3.6). Catalysed by 2',3'-cyclic-nucleotide 2'-phosphodiesterase / 3'-nucleotidase: JHW45_08635; 5'/3'-nucleotidase: surE.
- 3-Hydroxyisovaleryl-CoA <=> 3-Methylcrotonyl-CoA. 3-Hydroxyisovaleryl-CoA <=> 3-Methylcrotonyl-CoA + H2O (R04137, EC 4.2.1.17). Catalysed by 3-hydroxyacyl-CoA dehydrogenase / enoyl-CoA hydratase / 3-hydroxybutyryl-CoA epimerase: JHW45_12940, JHW45_16755.
- (2S,3S)-3-Hydroxy-2-methylbutanoyl-CoA <=> 2-Methylacetoacetyl-CoA. (2S,3S)-3-Hydroxy-2-methylbutanoyl-CoA + NAD+ <=> 2-Methylacetoacetyl-CoA + NADH + H+ (R04203, EC 1.1.1.35). Catalysed by 3-hydroxyacyl-CoA dehydrogenase / enoyl-CoA hydratase / 3-hydroxybutyryl-CoA epimerase: JHW45_12940, JHW45_16755.
- (2S,3S)-3-Hydroxy-2-methylbutanoyl-CoA <=> 2-Methylbut-2-enoyl-CoA. (2S,3S)-3-Hydroxy-2-methylbutanoyl-CoA <=> 2-Methylbut-2-enoyl-CoA + H2O (R04204, EC 4.2.1.17). Catalysed by 3-hydroxyacyl-CoA dehydrogenase / enoyl-CoA hydratase / 3-hydroxybutyryl-CoA epimerase: JHW45_12940, JHW45_16755.
- 2-Methylbut-2-enoyl-CoA <=> (S)-2-Methylbutanoyl-CoA. (S)-2-Methylbutanoyl-CoA + Acceptor <=> 2-Methylbut-2-enoyl-CoA + Reduced acceptor (R03172, EC 1.3.8.7). Catalysed by acyl-CoA dehydrogenase: JHW45_01405, JHW45_16495, JHW45_17445.
- 3-(3-Hydroxyphenyl)propanoic acid <=> 3-(2,3-Dihydroxyphenyl)propanoate. 3-(3-Hydroxyphenyl)propanoic acid + Oxygen + NADH + H+ <=> 3-(2,3-Dihydroxyphenyl)propanoate + H2O + NAD+ (R06786, EC 1.14.13.127). Catalysed by 3-(3-hydroxy-phenyl)propionate hydroxylase: JHW45_00185.
- Phenylpropanoate <=> cis-3-(Carboxy-ethyl)-3,5-cyclo-hexadiene-1,2-diol. Phenylpropanoate + Oxygen + NADH + H+ <=> cis-3-(Carboxy-ethyl)-3,5-cyclo-hexadiene-1,2-diol + NAD+ (R06782, EC 1.14.12.19). Catalysed by 3-phenylpropionate/trans-cinnamate dioxygenase ferredoxin reductase component: JHW45_14595.
- 5-Hydroxyindoleacetaldehyde <=> 5-Hydroxyindoleacetate. 5-Hydroxyindoleacetaldehyde + NAD+ + H2O <=> 5-Hydroxyindoleacetate + H+ + NADH (R04903, EC 1.2.1.3). Catalysed by aldehyde dehydrogenase (NAD+): JHW45_10330, JHW45_13320, JHW45_14415.
- 5-Hydroxykynurenamine <=> 4,6-Dihydroxyquinoline. 5-Hydroxykynurenamine + H2O + Oxygen <=> 4,6-Dihydroxyquinoline + Ammonia + Hydrogen peroxide + H2O (R04908, EC 1.4.3.4). Catalysed by monoamine oxidase: JHW45_14850.
- 5-Hydroxykynurenamine <=> 5-Hydroxykynurenine. 5-Hydroxykynurenamine + CO2 <=> 5-Hydroxykynurenine (R04909, EC 4.1.1.28). Catalysed by aromatic-L-amino-acid/L-tryptophan decarboxylase: JHW45_00070.
- L-Selenocystathionine <=> Selenohomocysteine. L-Selenocystathionine + H2O <=> Selenohomocysteine + Ammonia + Pyruvate (R04941, EC 4.4.1.13). Catalysed by cysteine-S-conjugate beta-lyase: JHW45_03345.
- Selenohomocysteine <=> L-Selenomethionine. Selenohomocysteine + 5-Methyltetrahydropteroyltri-L-glutamate <=> L-Selenomethionine + Tetrahydropteroyltri-L-glutamate (R09365, EC 2.1.1.13). Catalysed by 5-methyltetrahydrofolate--homocysteine methyltransferase: JHW45_09265, JHW45_12640, metH, bmt.
- L-Selenomethionine <=> Selenomethionyl-tRNA(Met). ATP + L-Selenomethionine + tRNA(Met) <=> AMP + Diphosphate + Selenomethionyl-tRNA(Met) (R04773, EC 6.1.1.10). Catalysed by methionyl-tRNA synthetase: JHW45_15425.
- 2',3'-Cyclic GMP <=> Guanosine 3'-phosphate. 2',3'-Cyclic GMP + H2O <=> Guanosine 3'-phosphate (R05135, EC 3.1.4.16). Catalysed by 2',3'-cyclic-nucleotide 2'-phosphodiesterase / 3'-nucleotidase: JHW45_08635; 2',3'-cyclic-nucleotide 2'-phosphodiesterase: JHW45_05380.
- Guanosine 3'-phosphate <=> Guanosine. Guanosine 3'-phosphate + H2O <=> Guanosine + Orthophosphate (R02148, EC 3.1.3.6). Catalysed by 2',3'-cyclic-nucleotide 2'-phosphodiesterase / 3'-nucleotidase: JHW45_08635; 5'/3'-nucleotidase: surE.
- trans-3-Chloroacrylic acid <=> trans-3-Chloroallyl aldehyde. trans-3-Chloroallyl aldehyde + H2O <=> trans-3-Chloroacrylic acid + 2 H+ (R05237, EC 1.2.1.3). Catalysed by aldehyde dehydrogenase (NAD+): JHW45_10330, JHW45_13320, JHW45_14415.
- trans-3-Chloroallyl aldehyde <=> trans-3-Chloro-2-propene-1-ol. trans-3-Chloro-2-propene-1-ol + NAD+ <=> trans-3-Chloroallyl aldehyde + NADH + H+ (R05233, EC 1.1.1.1). Catalysed by S-(hydroxymethyl)glutathione dehydrogenase / alcohol dehydrogenase: JHW45_00470; alcohol dehydrogenase, propanol-preferring: JHW45_11270.
- cis-3-Chloroacrylic acid <=> cis-3-Chloroallyl aldehyde. cis-3-Chloroallyl aldehyde + H2O <=> cis-3-Chloroacrylic acid + 2 H+ (R05238, EC 1.2.1.3). Catalysed by aldehyde dehydrogenase (NAD+): JHW45_10330, JHW45_13320, JHW45_14415.
- cis-3-Chloroallyl aldehyde <=> cis-3-Chloro-2-propene-1-ol. cis-3-Chloro-2-propene-1-ol + NAD+ <=> cis-3-Chloroallyl aldehyde + NADH + H+ (R05234, EC 1.1.1.1). Catalysed by S-(hydroxymethyl)glutathione dehydrogenase / alcohol dehydrogenase: JHW45_00470; alcohol dehydrogenase, propanol-preferring: JHW45_11270.
- Chloroacetic acid <=> Chloroacetaldehyde. Chloroacetaldehyde + NAD+ + H2O <=> Chloroacetic acid + NADH + H+ (R05286, EC 1.2.1.3). Catalysed by aldehyde dehydrogenase (NAD+): JHW45_10330, JHW45_13320, JHW45_14415.
- Chloroacetic acid <=> Glycolate. Chloroacetic acid + H2O <=> Glycolate + Hydrochloric acid (R05287, EC 3.8.1.2). Catalysed by 2-haloacid dehalogenase: JHW45_04000.
- Adipyl-CoA <=> 5-Carboxy-2-pentenoyl-CoA. Adipyl-CoA + FAD <=> 5-Carboxy-2-pentenoyl-CoA + FADH2 (R06943, EC 1.3.99.-). Catalysed by acyl-CoA dehydrogenase: JHW45_17515.
- 2-Chloromaleylacetate <=> 2-Maleylacetate. 2-Chloromaleylacetate + NADH <=> 2-Maleylacetate + NAD+ + Cl- (R05355, EC 1.3.1.32). Catalysed by maleylacetate reductase: JHW45_15630.
- 4-Chlorophenol <=> 4-Chlorocatechol. 4-Chlorophenol + Oxygen + NADPH + H+ <=> 4-Chlorocatechol + NADP+ + H2O (R05441, EC 1.14.13.20). Catalysed by 2,4-dichlorophenol 6-monooxygenase: JHW45_15635.
- Cobalt-precorrin 3 <=> Cobalt-precorrin 4. Cobalt-precorrin 3 + S-Adenosyl-L-methionine <=> Cobalt-precorrin 4 + S-Adenosyl-L-homocysteine (R05809, EC 2.1.1.131). Catalysed by precorrin-3B C17-methyltransferase / cobalt-factor III methyltransferase: cobJ.
- L-Allothreonine <=> Glycine. L-Allothreonine <=> Glycine + Acetaldehyde (R06171, EC 4.1.2.48). Catalysed by threonine aldolase: JHW45_08805.
- 4-Fluorocatechol <=> 3-Fluoro-cis,cis-muconate. 4-Fluorocatechol + Oxygen <=> 3-Fluoro-cis,cis-muconate (R08115, EC 1.13.11.1). Catalysed by catechol 1,2-dioxygenase: JHW45_15640.
- (S)-2-Aminobutanoate <=> 2-Oxobutanoate. (S)-2-Aminobutanoate + 2-Oxoglutarate <=> 2-Oxobutanoate + L-Glutamate (R10991, EC 2.6.1.42). Catalysed by branched-chain amino acid aminotransferase: JHW45_08125, JHW45_10285, JHW45_16415.
- (S)-2-Aminobutanoate <=> gamma-L-Glutamyl-L-2-aminobutyrate. ATP + L-Glutamate + (S)-2-Aminobutanoate <=> ADP + Orthophosphate + gamma-L-Glutamyl-L-2-aminobutyrate (R10993, EC 6.3.2.2). Catalysed by glutamate---cysteine ligase: JHW45_16310.
- gamma-L-Glutamyl-L-2-aminobutyrate <=> Ophthalmate. ATP + gamma-L-Glutamyl-L-2-aminobutyrate + Glycine <=> ADP + Orthophosphate + Ophthalmate (R10994, EC 6.3.2.3). Catalysed by glutathione synthase: gshB.
- H. pylori KDO2-lipid IVA <=> Stearoyl-KDO2-lipid IVA. Octadecanoyl-[acyl-carrier protein] + H. pylori KDO2-lipid IVA <=> Stearoyl-KDO2-lipid IVA + Acyl-carrier protein (R12193, EC 2.3.1.-). Catalysed by Kdo2-lipid IVA lauroyltransferase/acyltransferase: JHW45_06015.
- Acyl-[acyl-carrier protein] <=> Acyl phosphate. Acyl-[acyl-carrier protein] + Orthophosphate <=> Acyl phosphate + Acyl-carrier protein (R12240, EC 2.3.1.274). Catalysed by phosphate acyltransferase: plsX (JHW45_13665).
- Acyl-[acyl-carrier protein] + Malonyl-[acyl-carrier protein] <=> 3-Oxoacyl-[acyl-carrier protein] + CO2 + Acyl-carrier protein (R02768, EC 2.3.1.179, 2.3.1.41). Catalysed by 3-oxoacyl-[acyl-carrier-protein] synthase I: fabB; 3-oxoacyl-[acyl-carrier-protein] synthase II: fabF.

Other genes on the map:
- ccoN (JHW45_07085): cytochrome-c oxidase, cbb3-type subunit I [K00404; EC 7.1.1.9]
- ccoN (JHW45_13855): cytochrome-c oxidase, cbb3-type subunit I [K00404; EC 7.1.1.9]
- ccoO (JHW45_07090): cytochrome-c oxidase, cbb3-type subunit II [K00405]
- ccoO (JHW45_13850): cytochrome-c oxidase, cbb3-type subunit II [K00405]
- ccoP (JHW45_07100): cytochrome-c oxidase, cbb3-type subunit III [K00406]
- ccoP (JHW45_13840): cytochrome-c oxidase, cbb3-type subunit III [K00406]
- JHW45_07095: cbb3-type cytochrome c oxidase subunit 3 [K00407]
- JHW45_13845: cbb3-type cytochrome c oxidase subunit 3 [K00407]
- petA (JHW45_01580): ubiquinol-cytochrome c reductase iron-sulfur subunit [K00411; EC 7.1.1.8]
- JHW45_01575: cytochrome b N-terminal domain-containing protein [K00412]
- JHW45_01570: cytochrome c1 [K00413]
- cydX (JHW45_16250): cytochrome bd-I oxidase subunit CydX [K00424; EC 7.1.1.7]
- JHW45_09840: F0F1 ATP synthase subunit A [K02108]
- JHW45_09825: F0F1 ATP synthase subunit B [K02109]
- JHW45_09830: F0F1 ATP synthase subunit B' [K02109]
- JHW45_09835: F0F1 ATP synthase subunit C [K02110]
- JHW45_10445: F0F1 ATP synthase subunit alpha [K02111; EC 7.1.2.2, 7.2.2.1]
- atpD (JHW45_10435): F0F1 ATP synthase subunit beta [K02112; EC 7.1.2.2, 7.2.2.1]
- JHW45_10450: F0F1 ATP synthase subunit delta [K02113]
- JHW45_10430: F0F1 ATP synthase subunit epsilon [K02114]
- JHW45_10440: F0F1 ATP synthase subunit gamma [K02115]
- JHW45_04540: cytochrome c oxidase assembly protein [K02258]
- JHW45_01145: cbb3-type cytochrome c oxidase subunit I [K02274; EC 7.1.1.9]
- JHW45_04985: cytochrome c oxidase subunit 1 [K02274; EC 7.1.1.9]
- coxB (JHW45_01140): cytochrome c oxidase subunit II [K02275; EC 7.1.1.9]
- coxB (JHW45_04525): cytochrome c oxidase subunit II [K02275; EC 7.1.1.9]
- JHW45_01150: cytochrome c oxidase subunit 3 [K02276; EC 7.1.1.9]
- JHW45_04545: cytochrome c oxidase subunit 3 [K02276; EC 7.1.1.9]
- JHW45_01155: cytochrome C oxidase subunit IV family protein [K02277; EC 7.1.1.9]
- nagB (JHW45_02890): glucosamine-6-phosphate deaminase [K02564; EC 3.5.99.6]
- JHW45_04745: penicillin-binding protein 2 [K03587; EC 3.4.16.4]
- mtgA (JHW45_16685): monofunctional biosynthetic peptidoglycan transglycosylase [K03814; EC 2.4.99.28]
- JHW45_09890: penicillin-binding protein 1A [K05366; EC 2.4.99.28, 3.4.16.4]
- mrdA (JHW45_13595): penicillin-binding protein 2 [K05515; EC 3.4.16.4]
- JHW45_04250: D-alanyl-D-alanine carboxypeptidase [K07258; EC 3.4.16.4]
- JHW45_08700: D-alanyl-D-alanine carboxypeptidase [K07259; EC 3.4.16.4, 3.4.21.-]
- JHW45_04990: cytochrome C [K08738]
- JHW45_08620: cytochrome c family protein [K08738]

Modules complete in this genome:
- Valine/isoleucine biosynthesis, pyruvate => valine / 2-oxobutanoate => isoleucine (M00019)
- Serine biosynthesis, glycerate-3P => serine (M00020)
- Cysteine biosynthesis, serine => cysteine (M00021)
- Shikimate pathway, phosphoenolpyruvate + erythrose-4P => chorismate (M00022)
- Tryptophan biosynthesis, chorismate => tryptophan (M00023)
- Ornithine biosynthesis, glutamate => ornithine (M00028)
- Pyrimidine degradation, uracil => beta-alanine, thymine => 3-aminoisobutanoate (M00046)
- De novo purine biosynthesis, PRPP + glutamine => IMP (M00048)
- Adenine ribonucleotide biosynthesis, IMP => ADP,ATP (M00049)
- Guanine ribonucleotide biosynthesis, IMP => GDP,GTP (M00050)
- Pyrimidine ribonucleotide biosynthesis, UMP => UDP/UTP,CDP/CTP (M00052)
- Cytochrome c oxidase, cbb3-type (M00156)
- Polyamine biosynthesis, arginine => ornithine => putrescine (M00134)
- Ectoine biosynthesis, aspartate => ectoine (M00033)
- beta-Oxidation, acyl-CoA synthesis (M00086)
- C1-unit interconversion, prokaryotes (M00140)
- Cytochrome bd ubiquinol oxidase (M00153)
- Histidine degradation, histidine => N-formiminoglutamate => glutamate (M00045)
- NADH:quinone oxidoreductase, prokaryotes (M00144)
- Succinate dehydrogenase, prokaryotes (M00149)
- Citrate cycle, first carbon oxidation, oxaloacetate => 2-oxoglutarate (M00010)
- Citrate cycle, second carbon oxidation, 2-oxoglutarate => oxaloacetate (M00011)
- Glycolysis, core module involving three-carbon compounds (M00002)
- Gluconeogenesis, oxaloacetate => fructose-6P (M00003)
- Pentose phosphate pathway (Pentose phosphate cycle) (M00004)
- PRPP biosynthesis, ribose-5P => PRPP (M00005)
- Pentose phosphate pathway, oxidative phase, glucose-6P => ribulose-5P (M00006)
- Glycolysis (Embden-Meyerhof pathway), glucose => pyruvate (M00001)
- Glutathione biosynthesis, glutamate => glutathione (M00118)
- Pentose phosphate pathway, non-oxidative phase, fructose-6P => ribose-5P (M00007)
- Entner-Doudoroff pathway, glucose-6P => glyceraldehyde-3P + pyruvate (M00008)
- Citrate cycle (TCA cycle, Krebs cycle) (M00009)
- Proline biosynthesis, glutamate => proline (M00015)
- Lysine biosynthesis, succinyl-DAP pathway, aspartate => lysine (M00016)
- Coenzyme A biosynthesis, pantothenate => CoA (M00120)
- Ethylmalonyl pathway (M00373)
- Cobalamin biosynthesis, cobyrinate a,c-diamide => cobalamin (M00122)
- Propanoyl-CoA metabolism, propanoyl-CoA => succinyl-CoA (M00741)
- Cytochrome bc1 complex respiratory unit (M00151)
- Cytochrome c oxidase, prokaryotes (M00155)
- Betaine biosynthesis, choline => betaine (M00555)
- Glycine cleavage system (M00621)
- Trehalose biosynthesis, D-glucose-1P => trehalose (M00565)
- Isoleucine biosynthesis, threonine => 2-oxobutanoate => isoleucine (M00570)
- F-type ATPase, prokaryotes and chloroplasts (M00157)
- Leucine biosynthesis, 2-oxoisovalerate => 2-oxoisocaproate (M00432)
- Fatty acid biosynthesis, initiation (M00082)
- Fatty acid biosynthesis, elongation (M00083)
- Pyruvate oxidation, pyruvate => acetyl-CoA (M00307)
- beta-Oxidation (M00087)
- CAM (Crassulacean acid metabolism), light (M00169)
- Arginine biosynthesis, ornithine => arginine (M00844)
- dTDP-L-Rha biosynthesis, Glc-1P => dTDP-L-Rha (M00793)
- Glycogen biosynthesis, glucose-1P => glycogen/starch (M00854)
- Lipoic acid biosynthesis, plants and bacteria, octanoyl-ACP => dihydrolipoyl-E2/H (M00881)
- Molybdenum cofactor biosynthesis, GTP => molybdenum cofactor (M00880)
- Proline degradation, proline => glutamate (M00970)
- Guanine ribonucleotide degradation, GMP => Urate (M00959)
- Cobalamin biosynthesis, aerobic, uroporphyrinogen III => precorrin 2 => cobyrinate a,c-diamide (M00925)
- UDP-GlcNAc biosynthesis, prokaryotes, Fru-6P => UDP-GlcNAc (M00909)
- Adenine ribonucleotide degradation, AMP => Urate (M00958)
- Ectoine degradation, ectoine => aspartate (M00919)
- UDP-MurNAc biosynthesis, Fru-6P => UDP-MurNAc (M00995)
- UDP-Galf biosynthesis, UDP-Glc => UDP-Galf (M01004)
- GDP-Man biosynthesis, Fru-6P => GDP-Man (M01000)

Related pathways:
- Glycolysis / Gluconeogenesis; Citrate cycle (TCA cycle); Pentose phosphate pathway; Pentose and glucuronate interconversions; Fructose and mannose metabolism; Galactose metabolism; Ascorbate and aldarate metabolism; Fatty acid biosynthesis; Fatty acid degradation; Secondary bile acid biosynthesis; Ubiquinone and other terpenoid-quinone biosynthesis; Oxidative phosphorylation; Arginine biosynthesis; Purine metabolism; Pyrimidine metabolism; Alanine, aspartate and glutamate metabolism; Glycine, serine and threonine metabolism; Monobactam biosynthesis; Cysteine and methionine metabolism; Valine, leucine and isoleucine degradation; Valine, leucine and isoleucine biosynthesis; Lysine biosynthesis; Lysine degradation; Arginine and proline metabolism; Carbapenem biosynthesis; Histidine metabolism; Tyrosine metabolism; Phenylalanine metabolism; Chlorocyclohexane and chlorobenzene degradation; Benzoate degradation; Fluorobenzoate degradation; Tryptophan metabolism; Phenylalanine, tyrosine and tryptophan biosynthesis; Novobiocin biosynthesis; Phenazine biosynthesis; beta-Alanine metabolism; Taurine and hypotaurine metabolism; Phosphonate and phosphinate metabolism; Selenocompound metabolism; Cyanoamino acid metabolism; D-Amino acid metabolism; Glutathione metabolism; Starch and sucrose metabolism; Amino sugar and nucleotide sugar metabolism; Streptomycin biosynthesis; Polyketide sugar unit biosynthesis; Acarbose and validamycin biosynthesis; Lipopolysaccharide biosynthesis; O-Antigen nucleotide sugar biosynthesis; Exopolysaccharide biosynthesis; Peptidoglycan biosynthesis; Teichoic acid biosynthesis; Glycerolipid metabolism; Inositol phosphate metabolism; Glycerophospholipid metabolism; Pyruvate metabolism; Toluene degradation; Chloroalkane and chloroalkene degradation; Naphthalene degradation; Aminobenzoate degradation; Glyoxylate and dicarboxylate metabolism; Nitrotoluene degradation; Propanoate metabolism; Styrene degradation; Butanoate metabolism; C5-Branched dibasic acid metabolism; One carbon pool by folate; Methane metabolism; Carbon fixation in photosynthetic organisms; Thiamine metabolism; Riboflavin metabolism; Vitamin B6 metabolism; Nicotinate and nicotinamide metabolism; Pantothenate and CoA biosynthesis; Biotin metabolism; Lipoic acid metabolism; Folate biosynthesis; Atrazine degradation; Porphyrin metabolism; Terpenoid backbone biosynthesis; Pinene, camphor and geraniol degradation; Nitrogen metabolism; Sulfur metabolism; Caprolactam degradation; Biosynthesis of various plant secondary metabolites; Biosynthesis of unsaturated fatty acids
